One subsystem of Gut microbiome atlas model msp_0431, a genome-scale metabolic model of [Eubacterium] sp. CAG:274 (metagenomic species pangenome msp_0431): 9 reactions.
The model file names no subsystems; reactions are grouped by the subsystem or pathway that their identifiers have in BiGG, VMH, KEGG or MetaCyc, so a group may be only a fragment of its pathway.

- NADP + 5-10-Methylenetetrahydrofolate <=> NADPH + 5-10-Methenyltetrahydrofolate in the cytosol. 5,10-methylenetetrahydrofolate:NADP+ oxidoreductase (EC 1.5.1.5), no gene assigned.
- H2O + 5-10-Methenyltetrahydrofolate <=> H+ + 10-Formyltetrahydrofolate in the cytosol. 5,10-Methenyltetrahydrofolate 5-hydrolase(decyclizing) (EC 3.5.4.9, 6.3.4.3), no gene assigned.
- 10-Formyltetrahydrofolate + L-Methionyl-tRNA => H+ + Tetrahydrofolate + N-Formylmethionyl-tRNA in the cytosol. 10-Formyltetrahydrofolate:L-methionyl-tRNA N-formyltransferase (EC 2.1.2.9), no gene assigned.
- ATP + Formate + Tetrahydrofolate => ADP + Phosphate + 10-Formyltetrahydrofolate in the cytosol. Formate:tetrahydrofolate ligase (ADP-forming) (EC 3.5.4.9, 6.3.4.3), no gene assigned.
- 2 NAD + Tetrahydrofolate <=> 2 NADH + 2 H+ + Folate in the cytosol. 5,6,7,8-Tetrahydrofolate:NAD+ oxidoreductase (EC 1.5.1.3), no gene assigned.
- H2O + 5-10-Methenyltetrahydrofolate + GAR => 2 H+ + Tetrahydrofolate + N-Formyl-GAR in the cytosol. rxn03005 (EC 2.1.2.2), no gene assigned.
- NADPH + H+ + 5-10-Methylenetetrahydrofolate => NADP + 5-Methyltetrahydrofolate in the cytosol. 5-methyltetrahydrofolate:NADP+ oxidoreductase (EC 1.5.1.20, 1.7.99.5), no gene assigned.
- ATP + 5-Formyltetrahydrofolate => ADP + Phosphate + 5-10-Methenyltetrahydrofolate in the cytosol. 5-Formyltetrahydrofolate cyclo-ligase (ADP-forming) (EC 6.3.3.2), no gene assigned.
- NADH + H+ + 5-10-Methylenetetrahydrofolate => NAD + 5-Methyltetrahydrofolate in the cytosol. 5-methyltetrahydrofolate:NAD+ oxidoreductase (EC 1.5.1.20), no gene assigned.

Subsystem: One carbon pool by folate